KBase model GCF_000260985.4: Transport, Inner Membrane
Organism: Methylophaga nitratireducenticrescens
16 reactions and 7 genes.
The model file names no subsystems; reactions are grouped by the subsystem or pathway that their identifiers have in BiGG, VMH, KEGG or MetaCyc, so a group may be only a fragment of its pathway.

reaction | equation | compartment | EC | gene rule | PMID
rxn10147_c0: Cob(1)alamin transport via ABC system | H2O [cytosol] + ATP [cytosol] + Cbl [extracellular space] → ADP [cytosol] + Phosphate [cytosol] + H+ [cytosol] + Cbl [cytosol] | several | 3.6.3.33 | Q7A_RS10890 and Q7A_RS06015 and Q7A_RS06025 | -
rxn05569_c0: D-glucosamine transport via PEP:Pyr PTS | Phosphoenolpyruvate [cytosol] + GLUM [extracellular space] ⇌ Pyruvate [cytosol] + D-Glucosamine phosphate [cytosol] | several | - | Q7A_RS14985 | -
rxn05560_c0: D-fructose transport via PEP:Pyr PTS | Phosphoenolpyruvate [cytosol] + D-Fructose [extracellular space] ⇌ Pyruvate [cytosol] + D-fructose-1-phosphate [cytosol] | several | - | Q7A_RS14985 | -
rxn05617_c0: mannitol transport via PEP:Pyr PTS | Phosphoenolpyruvate [cytosol] + D-Mannitol [extracellular space] ⇌ Pyruvate [cytosol] + D-mannitol-1-phosphate [cytosol] | several | - | Q7A_RS14985 | -
rxn05607_c0: maltose transport via PEP:Pyr PTS | Phosphoenolpyruvate [cytosol] + Maltose [extracellular space] ⇌ Pyruvate [cytosol] + maltose-6-phosphate [cytosol] | several | - | Q7A_RS14985 | -
rxn05655_c0: sucrose transport via PEP:Pyr PTS | Phosphoenolpyruvate [cytosol] + Sucrose [extracellular space] ⇌ Pyruvate [cytosol] + 6-Phosphosucrose [cytosol] | several | - | Q7A_RS14985 | -
rxn05567_c0: Galactitol transport via PEP:Pyr PTS | Phosphoenolpyruvate [cytosol] + Dulcose [extracellular space] ⇌ Pyruvate [cytosol] + Galactitol 1-phosphate [cytosol] | several | - | Q7A_RS14985 | -
rxn05485_c0: N-Acetyl-D-glucosamine transport via PEP:Pyr PTS | Phosphoenolpyruvate [cytosol] + N-Acetyl-D-glucosamine [extracellular space] ⇌ Pyruvate [cytosol] + N-Acetyl-D-glucosamine 6-phosphate [cytosol] | several | - | Q7A_RS14985 | -
rxn05501_c0: arbutin transport via PEP:Pyr PTS | Phosphoenolpyruvate [cytosol] + Ursin [extracellular space] ⇌ Pyruvate [cytosol] + Arbutin-6P [cytosol] | several | - | Q7A_RS14985 | -
rxn10184_c0: D-sorbitol transport via PEP:Pyr PTS | Phosphoenolpyruvate [cytosol] + Sorbitol [extracellular space] ⇌ Pyruvate [cytosol] + Sorbitol 6-phosphate [cytosol] | several | - | Q7A_RS14985 | -
rxn05610_c0: D-mannose transport via PEP:Pyr PTS | Phosphoenolpyruvate [cytosol] + D-Mannose [extracellular space] ⇌ Pyruvate [cytosol] + D-mannose-6-phosphate [cytosol] | several | - | Q7A_RS14985 | -
rxn05226_c0: D-glucose transport via PEP:Pyr PTS | D-Glucose [extracellular space] + Phosphoenolpyruvate [cytosol] ⇌ Pyruvate [cytosol] + D-glucose-6-phosphate [cytosol] | several | - | Q7A_RS14985 | -
rxn02005_c0: trehalose transport via PEP:Pyr PTS | Phosphoenolpyruvate [cytosol] + TRHL [extracellular space] ⇌ Pyruvate [cytosol] + Trehalose 6-phosphate [cytosol] | several | - | Q7A_RS14985 | -
rxn05298_c0: Na+/glutamate symport | L-Glutamate [extracellular space] + Na+ [extracellular space] ⇌ L-Glutamate [cytosol] + Na+ [cytosol] | several | - | Q7A_RS10760 | -
rxn05559_c0: formate transport in via proton symport | Formate [extracellular space] + H+ [extracellular space] ⇌ Formate [cytosol] + H+ [cytosol] | several | - | Q7A_RS14525 and Q7A_RS05020 | -
rxn05618_c0: manganese transport in via proton symport | Mn2+ [extracellular space] + H+ [extracellular space] → Mn2+ [cytosol] + H+ [cytosol] | several | 2.A.55.-.- | - | -